Path2Models BMID000000140288: Citrate cycle (TCA cycle)
Organism: Mesorhizobium sp. (strain BNC1)
26 reactions and 44 genes.
The model assigns no subsystems; reactions are grouped by the KEGG pathway of their KEGG reaction, so a group may be only a fragment of its pathway. Arrows are two-way because the pipeline did not curate directions.

1. oxalosuccinate carboxy-lyase (2-oxoglutarate-forming), EC 1.1.1.41, 1.1.1.42, 4.1.1.-
   H(+) + oxalatosuccinate(3-) <-> CO(2) + 2-oxoglutarate  (intracellular)
   Genes: Meso_1267 or MetaCyc_GI09_1289_MONOMER
   KEGG R00268

2. R00621, EC 1.2.4.2
   2 H(+) + 2-oxoglutarate + Thiamine diphosphate <-> CO(2) + 3-Carboxy-1-hydroxypropyl-ThPP  (intracellular)
   Genes: Meso_3398 or Meso_1626 or Meso_3399 or Meso_3400 or Meso_4269
   KEGG R00621

3. R03316, EC 1.2.4.2
   [Dihydrolipoyllysine-residue succinyltransferase] S-succinyldihydrolipoyllysine + Thiamine diphosphate <-> 3-Carboxy-1-hydroxypropyl-ThPP + Enzyme N6-(lipoyl)lysine  (intracellular)
   Genes: Meso_3398 or Meso_1626 or Meso_3399 or Meso_3400 or Meso_4269
   KEGG R03316

4. R03270, EC 1.2.4.1
   H(+) + [Dihydrolipoyllysine-residue acetyltransferase] S-acetyldihydrolipoyllysine + Thiamine diphosphate <-> 2-Hydroxyethyl-ThPP + Enzyme N6-(lipoyl)lysine  (intracellular)
   Genes: Meso_1629 or Meso_1630 or Meso_1626 or Meso_1628 or Meso_3400 or Meso_4269
   KEGG R03270

5. pyruvate:thiamin diphosphate acetaldehydetransferase (decarboxylating), EC 1.2.4.1, 2.2.1.6, 4.1.1.1
   H(+) + H(+) + pyruvate + Thiamine diphosphate <-> CO(2) + 2-Hydroxyethyl-ThPP  (intracellular)
   Genes: Meso_1629 or Meso_1630 or Meso_1062 or Meso_1488 or Meso_1489 or Meso_2037 or Meso_3590 or Meso_1626 or Meso_1628 or Meso_3400 or Meso_4269 or MetaCyc_GI09_1656_MONOMER
   KEGG R00014

6. ATP:oxaloacetate carboxy-lyase (transphosphorylating;phosphoenolpyruvate-forming), EC 4.1.1.49
   CO(2) + ADP + phosphoenolpyruvate <-> ATP + oxaloacetate  (intracellular)
   Genes: Meso_3502 or MetaCyc_GI09_3563_MONOMER
   KEGG R00341

7. acetyl-CoA:oxaloacetate C-acetyltransferase (thioester-hydrolysing), EC 2.3.3.1, 2.3.3.3, 4.1.3.7
   H2O + acetyl-CoA(4-) + oxaloacetate <-> H(+) + CoA + citrate  (intracellular)
   Genes: Meso_1646 or Meso_2391 or Meso_4477 or Meso_1012 or Meso_3268 or Meso_3538 or MetaCyc_GI09_4549_MONOMER or MetaCyc_GI09_2429_MONOMER or MetaCyc_GI09_1673_MONOMER
   KEGG R00351

8. citrate hydro-lyase (cis-aconitate-forming), EC 4.2.1.3, 4.2.1.4
   H2O + cis-aconitate(3-) <-> citrate  (intracellular)
   Genes: Meso_3357 or MetaCyc_GI09_3416_MONOMER
   KEGG R01325

9. acetyl-CoA:oxaloacetate C-acetyltransferase [(pro-S)-carboxymethyl-forming, ADP-phosphorylating], EC 2.3.3.8, 4.1.3.6
   CoA + citrate + ATP <-> acetyl-CoA(4-) + oxaloacetate + ADP + phosphate  (intracellular)
   Genes: Meso_1646 or Meso_2391 or Meso_4477 or Meso_1012 or Meso_3268 or Meso_3538
   KEGG R00352

10. acetyl-CoA:enzyme N6-(dihydrolipoyl)lysine S-acetyltransferase, EC 2.3.1.12
   dihydrolipoylprotein + acetyl-CoA(4-) <-> CoA + [Dihydrolipoyllysine-residue acetyltransferase] S-acetyldihydrolipoyllysine  (intracellular)
   Genes: Meso_1628 or Meso_1626 or Meso_1629 or Meso_1630 or Meso_3400 or Meso_4269
   KEGG R02569

11. pyruvate:ferredoxin 2-oxidoreductase (CoA-acetylating), EC 1.2.7.-, 1.2.7.1
   H(+) + CO(2) + reduced ferredoxin + acetyl-CoA(4-) <-> CoA + oxidized ferredoxin + pyruvate  (intracellular)
   Genes: Meso_1626 or Meso_1628 or Meso_1629 or Meso_1630 or Meso_3400 or Meso_4269
   KEGG R01196

12. 2-oxoglutarate:ferredoxin oxidoreductase (decarboxylating), EC 1.2.7.3
   2 H(+) + CO(2) + 2 reduced ferredoxin + succinyl-CoA(5-) <-> CoA + 2 oxidized ferredoxin + 2-oxoglutarate  (intracellular)
   Genes: Meso_1626 or Meso_3398 or Meso_3399 or Meso_3400 or Meso_4269
   KEGG R01197

13. Isocitrate:NAD+ oxidoreductase (decarboxylating), EC 1.1.1.286, 1.1.1.41
   NAD(+) + isocitrate(3-) <-> NADH(2-) + CO(2) + 2-oxoglutarate  (intracellular)
   Genes: Meso_1267
   KEGG R00709

14. GTP:oxaloacetate carboxy-lyase (adding GTP;phosphoenolpyruvate-forming), EC 4.1.1.32
   H(+) + oxaloacetate + GTP <-> CO(2) + GDP(2-) + phosphoenolpyruvate  (intracellular)
   Genes: Meso_3502
   KEGG R00431

15. ITP:oxaloacetate carboxy-lyase (adding ITP; phosphoenolpyruvate-forming), EC 4.1.1.32, 4.1.1.49
   H(+) + CO(2) + phosphoenolpyruvate + IDP <-> ITP(3-) + oxaloacetate  (intracellular)
   Genes: Meso_3502
   KEGG R00726

16. Succinate:CoA ligase (IDP-forming), EC 6.2.1.4
   H(+) + phosphate + IDP + succinyl-CoA(5-) <-> CoA + succinate(2-) + ITP(3-)  (intracellular)
   Genes: Meso_3396 or Meso_3397
   KEGG R00727

17. Succinate:CoA ligase (ADP-forming), EC 6.2.1.4, 6.2.1.5
   ADP + phosphate + succinyl-CoA(5-) <-> CoA + succinate(2-) + ATP  (intracellular)
   Genes: Meso_3396 or Meso_3397
   KEGG R00405

18. Succinate:CoA ligase (GDP-forming), EC 6.2.1.4
   H(+) + CoA + succinate(2-) + GTP <-> GDP(2-) + phosphate + succinyl-CoA(5-)  (intracellular)
   Genes: Meso_3396 or Meso_3397
   KEGG R00432

19. succinyl-CoA:enzyme N6-(dihydrolipoyl)lysine S-succinyltransferase, EC 2.3.1.61
   dihydrolipoylprotein + succinyl-CoA(5-) <-> CoA + [Dihydrolipoyllysine-residue succinyltransferase] S-succinyldihydrolipoyllysine  (intracellular)
   Genes: Meso_3399 or Meso_1626 or Meso_3398 or Meso_3400 or Meso_4269
   KEGG R02570

20. Succinate:ubiquinone oxidoreductase, EC 1.3.5.1
   succinate(2-) + Ubiquinone <-> Ubiquinol + fumarate(2-)  (intracellular)
   Genes: Meso_3243 or Meso_3244 or Meso_3245 or Meso_3246
   KEGG R02164

21. (S)-malate hydro-lyase (fumarate-forming), EC 4.2.1.2
   H2O + fumarate(2-) <-> (S)-malate  (intracellular)
   Genes: Meso_0056 or Meso_0355 or MetaCyc_GI09_56_MONOMER or MetaCyc_GI09_361_MONOMER or MetaCyc_GI09_3684_MONOMER
   KEGG R01082

22. (S)-malate:NAD+ oxidoreductase, EC 1.1.1.299, 1.1.1.37, 1.1.1.38
   H(+) + NADH(2-) + oxaloacetate <-> NAD(+) + (S)-malate  (intracellular)
   Genes: Meso_3395 or MetaCyc_GI09_3455_MONOMER
   KEGG R00342

23. enzyme N6-(dihydrolipoyl)lysine:NAD+ oxidoreductase, EC 1.8.1.4
   H(+) + NADH(2-) + Enzyme N6-(lipoyl)lysine <-> dihydrolipoylprotein + NAD(+)  (intracellular)
   Genes: Meso_1626 or Meso_3400 or Meso_4269 or Meso_3398 or Meso_3399 or Meso_1628 or Meso_1629 or Meso_1630
   KEGG R07618

24. Pyruvate:carbon-dioxide ligase (ADP-forming), EC 6.4.1.1
   pyruvate + ATP + bicarbonate <-> H(+) + oxaloacetate + ADP + phosphate  (intracellular)
   Genes: Meso_3329 or MetaCyc_GI09_3388_MONOMER
   KEGG R00344

25. Isocitrate:NADP+ oxidoreductase, EC 1.1.1.42
   H(+) + oxalatosuccinate(3-) + NADPH <-> NADP(+) + isocitrate(3-)  (intracellular)
   Genes: Meso_1267
   KEGG R01899

26. isocitrate hydro-lyase (cis-aconitate-forming), EC 4.2.1.3
   H2O + cis-aconitate(3-) <-> isocitrate(3-)  (intracellular)
   Genes: Meso_3357
   KEGG R01900